glycolysis I (from glucose 6-phosphate) in an organism or community that the file does not name
Subsystem of C_symbiosum (DriesClose/Validation-PaRMMoSaHN), a genome-scale metabolic model of an organism or community that the file does not name. It holds 43 reactions and 14 genes.

reaction | equation | compartment | EC | gene rule | PMID
rxn00459_c0: 2-phospho-D-glycerate hydro-lyase (phosphoenolpyruvate-forming) | 2-Phospho-D-glycerate <=> H2O + Phosphoenolpyruvate | cytosol | 4.2.1.11 | NOEMGP_00515 | -
rxn00148_c0: ATP:pyruvate 2-O-phosphotransferase | H+ + ADP + Phosphoenolpyruvate => Pyruvate + ATP | cytosol | 2.7.1.40 | NOEMGP_21165 | -
rxn00147_c0: ATP:pyruvate,water phosphotransferase | H2O + Pyruvate + ATP => Phosphate + 3 H+ + AMP + Phosphoenolpyruvate | cytosol | 2.7.9.2 | - | -
rxn00304_c0: GTP:pyruvate 2-O-phosphotransferase | H+ + Phosphoenolpyruvate + GDP => Pyruvate + GTP | cytosol | 2.7.1.40 | NOEMGP_21165 | -
rxn00411_c0: CTP:pyruvate 2-O-phosphotransferase | H+ + Phosphoenolpyruvate + CDP => Pyruvate + CTP | cytosol | 2.7.1.40 | NOEMGP_21165 | -
rxn00554_c0: CTP:D-fructose-6-phosphate 1-phosphotransferase | CTP + D-fructose-6-phosphate => H+ + CDP + D-fructose-1,6-bisphosphate | cytosol | 2.7.1.11 | NOEMGP_12630 or NOEMGP_18635 | -
rxn00549_c0: D-Fructose-1,6-bisphosphate 1-phosphohydrolase | H2O + D-fructose-1,6-bisphosphate => Phosphate + D-fructose-6-phosphate | cytosol | 3.1.3.11 | NOEMGP_01475 or NOEMGP_08360 | -
rxn00545_c0: ATP:D-fructose-6-phosphate 1-phosphotransferase | ATP + D-fructose-6-phosphate => H+ + ADP + D-fructose-1,6-bisphosphate | cytosol | 2.7.1.11 | NOEMGP_12630 or NOEMGP_18635 | -
rxn00786_c0: D-fructose-1,6-bisphosphate D-glyceraldehyde-3-phosphate-lyase (glycerone-phosphate-forming) | D-fructose-1,6-bisphosphate <=> Glycerone-phosphate + Glyceraldehyde3-phosphate | cytosol | 4.1.2.13, 4.1.2.7 | NOEMGP_08645 or NOEMGP_14735 | -
rxn00747_c0: D-glyceraldehyde-3-phosphate aldose-ketose-isomerase | Glyceraldehyde3-phosphate <=> Glycerone-phosphate | cytosol | 5.3.1.1 | NOEMGP_21560 | -
rxn01334_c0: Sedoheptulose 1,7-bisphosphate D-glyceraldehyde-3-phosphate-lyase | Sedoheptulose 1,7-bisphosphate <=> Glycerone-phosphate + D-Erythrose4-phosphate | cytosol | 4.1.2.13, 4.1.2.7 | NOEMGP_08645 or NOEMGP_14735 | -
rxn01870_c0: D-Fructose 1-phosphate D-glyceraldehyde-3-phosphate-lyase | D-fructose-1-phosphate <=> Glycerone-phosphate + D-Glyceraldehyde | cytosol | 4.1.2.13, 4.1.2.7 | NOEMGP_08645 or NOEMGP_14735 | -
rxn15116_c0: beta-D-fructose-1,6-bisphosphate D-glyceraldehyde-3-phosphate-lyase (glycerone-phosphate-forming) | 1,6-di-O-phosphonato-beta-D-fructofuranose <=> Glycerone-phosphate + Glyceraldehyde3-phosphate | cytosol | 4.1.2.13, 4.1.2.7 | NOEMGP_08645 or NOEMGP_14735 | -
rxn00781_c0: D-Glyceraldehyde-3-phosphate:NAD+ oxidoreductase(phosphorylating) | Phosphate + NAD + Glyceraldehyde3-phosphate <=> H+ + NADH + 1,3-Bisphospho-D-glycerate | cytosol | 1.2.1.12 | NOEMGP_21550 | -
rxn01100_c0: ATP:3-phospho-D-glycerate 1-phosphotransferase | 3-Phosphoglycerate + ATP <=> ADP + 1,3-Bisphospho-D-glycerate | cytosol | 2.7.2.3 | NOEMGP_21555 | -
rxn00556_c0: UTP:D-fructose-6-phosphate 1-phosphotransferase | UTP + D-fructose-6-phosphate => H+ + UDP + D-fructose-1,6-bisphosphate | cytosol | 2.7.1.11 | NOEMGP_12630 or NOEMGP_18635 | -
rxn00557_c0: ITP:D-fructose-6-phosphate 1-phosphotransferase | ITP + D-fructose-6-phosphate => H+ + IDP + D-fructose-1,6-bisphosphate | cytosol | 2.7.1.11 | NOEMGP_12630 or NOEMGP_18635 | -
rxn00517_c0: ITP:pyruvate 2-O-phosphotransferase | H+ + Phosphoenolpyruvate + IDP => Pyruvate + ITP | cytosol | 2.7.1.40 | NOEMGP_21165 | -
rxn01348_c0: ITP:Sedoheptulose 7-phosphate 1-phosphotransferase | ITP + Sedoheptulose7-phosphate => H+ + IDP + Sedoheptulose 1,7-bisphosphate | cytosol | 2.7.1.11 | NOEMGP_12630 or NOEMGP_18635 | -
rxn02317_c0: ITP:D-Tagatose 6-phosphate 1-phosphotransferase | ITP + D-Tagatose 6-phosphate => H+ + IDP + D-Tagatose 1,6-biphosphate | cytosol | 2.7.1.11 | NOEMGP_12630 or NOEMGP_18635 | -
rxn15066_c0: ITP:D-fructose-6-phosphate 1-phosphotransferase | ITP + 6-O-phosphonato-beta-D-fructofuranose => H+ + IDP + 1,6-di-O-phosphonato-beta-D-fructofuranose | cytosol | 2.7.1.11 | NOEMGP_12630 or NOEMGP_18635 | -
rxn15494_c0: beta-D-Fructose 1,6-bisphosphate 1-phosphohydrolase | H2O + 1,6-di-O-phosphonato-beta-D-fructofuranose => Phosphate + 6-O-phosphonato-beta-D-fructofuranose | cytosol | 3.1.3.11 | NOEMGP_01475 or NOEMGP_08360 | -
rxn15063_c0: CTP:D-fructose-6-phosphate 1-phosphotransferase | CTP + 6-O-phosphonato-beta-D-fructofuranose => H+ + CDP + 1,6-di-O-phosphonato-beta-D-fructofuranose | cytosol | 2.7.1.11 | NOEMGP_12630 or NOEMGP_18635 | -
rxn33589_c0: Fructose-bisphosphatase | H2O + 1,6-di-O-phosphonato-beta-D-fructofuranose => Phosphate + D-fructose-6-phosphate | cytosol | 3.1.3.11 | NOEMGP_01475 or NOEMGP_08360 | -
rxn00558_c0: D-glucose-6-phosphate aldose-ketose-isomerase | D-glucose-6-phosphate <=> D-fructose-6-phosphate | cytosol | 5.3.1.9 | NOEMGP_13320 | -
rxn02380_c0: beta-D-Glucose 6-phosphate ketol-isomerase | beta-D-Glucose 6-phosphate <=> D-fructose-6-phosphate | cytosol | 5.3.1.9 | NOEMGP_13320 | -
rxn15065_c0: UTP:D-fructose-6-phosphate 1-phosphotransferase | UTP + 6-O-phosphonato-beta-D-fructofuranose => H+ + UDP + 1,6-di-O-phosphonato-beta-D-fructofuranose | cytosol | 2.7.1.11 | NOEMGP_12630 or NOEMGP_18635 | -
rxn15364_c0: alpha-D-Glucose 6-phosphate ketol-isomerase | 6-O-phosphonato-alpha-D-glucopyranose <=> 6-O-phosphonato-beta-D-fructofuranose | cytosol | 5.3.1.9 | NOEMGP_13320 | -
rxn15493_c0: ATP:D-fructose-6-phosphate 1-phosphotransferase | ATP + 6-O-phosphonato-beta-D-fructofuranose => H+ + ADP + 1,6-di-O-phosphonato-beta-D-fructofuranose | cytosol | 2.7.1.11 | NOEMGP_12630 or NOEMGP_18635 | -
rxn01346_c0: CTP:Sedoheptulose 7-phosphate 1-phosphotransferase | CTP + Sedoheptulose7-phosphate => H+ + CDP + Sedoheptulose 1,7-bisphosphate | cytosol | 2.7.1.11 | NOEMGP_12630 or NOEMGP_18635 | -
rxn02315_c0: CTP:D-Tagatose 6-phosphate 1-phosphotransferase | CTP + D-Tagatose 6-phosphate => H+ + CDP + D-Tagatose 1,6-biphosphate | cytosol | 2.7.1.11 | NOEMGP_12630 or NOEMGP_18635 | -
rxn00460_c0: UTP:pyruvate 2-O-phosphotransferase | H+ + UDP + Phosphoenolpyruvate => Pyruvate + UTP | cytosol | 2.7.1.40 | NOEMGP_21165 | -
rxn01347_c0: UTP:Sedoheptulose 7-phosphate 1-phosphotransferase | UTP + Sedoheptulose7-phosphate => H+ + UDP + Sedoheptulose 1,7-bisphosphate | cytosol | 2.7.1.11 | NOEMGP_12630 or NOEMGP_18635 | -
rxn02316_c0: UTP:D-Tagatose 6-phosphate 1-phosphotransferase | UTP + D-Tagatose 6-phosphate => H+ + UDP + D-Tagatose 1,6-biphosphate | cytosol | 2.7.1.11 | NOEMGP_12630 or NOEMGP_18635 | -
rxn00840_c0: dATP:pyruvate 2-O-phosphotransferase | H+ + Phosphoenolpyruvate + dADP => Pyruvate + dATP | cytosol | 2.7.1.40 | NOEMGP_21165 | -
rxn01354_c0: dGTP:pyruvate 2-O-phosphotransferase | H+ + Phosphoenolpyruvate + dGDP => Pyruvate + dGTP | cytosol | 2.7.1.40 | NOEMGP_21165 | -
rxn01667_c0: NTP:pyruvate O2-phosphotransferase | H+ + Phosphoenolpyruvate + NDP => Pyruvate + NTP | cytosol | 2.7.1.40 | NOEMGP_21165 | -
rxn01104_c0: 2,3-bisphospho-D-glycerate 2-phosphohydrolase | H2O + DPG => Phosphate + 2 H+ + 3-Phosphoglycerate | cytosol | 5.4.2.11, 3.1.3.13 | - | -
rxn01106_c0: 2-Phospho-D-glycerate 2,3-phosphomutase | 2-Phospho-D-glycerate <=> 3-Phosphoglycerate | cytosol | 5.4.2.12 | NOEMGP_21575 | -
rxn01343_c0: ATP:Sedoheptulose 7-phosphate 1-phosphotransferase | ATP + Sedoheptulose7-phosphate => H+ + ADP + Sedoheptulose 1,7-bisphosphate | cytosol | 2.7.1.11 | NOEMGP_12630 or NOEMGP_18635 | -
rxn01977_c0: alpha-D-Glucose 6-phosphate ketol-isomerase | D-glucose-6-phosphate <=> beta-D-Glucose 6-phosphate | cytosol | 5.3.1.9 | NOEMGP_13320 | -
rxn02314_c0: ATP:D-tagatose-6-phosphate 1-phosphotransferase | ATP + D-Tagatose 6-phosphate => H+ + ADP + D-Tagatose 1,6-biphosphate | cytosol | 2.7.1.11 | NOEMGP_07300 or NOEMGP_12630 or NOEMGP_18635 | -
rxn02936_c0: 3-Phospho-D-erythronate hydro-lyase | 3-Phospho-D-erythronate <=> H2O + Phosphoenol-4-deoxy-3-tetrulosonate | cytosol | 4.2.1.11 | NOEMGP_00515 | -